Exchange and demand reactions in an organism or community that the file does not name
Subsystem of Bifidobacterium_18 (cgj-tang/MAMBO_MCMC_run), a genome-scale metabolic model of an organism or community that the file does not name. It holds 93 reactions.

Boundary reactions, extracellular_0, both ways: met-L-ala-L; L-Valine; Ala-Leu; Thyminose; Mg; Gly-Cys; H+; L-methionine R-oxide; D-Glucose; D-Mannose; K+; Zn2+; Phosphate; Gly-Tyr; Dulcose; Cys-Gly; ala-L-glu-L; L-Methionine; XAN; gly-asp-L; D-Fructose; Salicin; L-Phenylalanine; Ala-His; Gly-Leu; D-Ribose; Na+; L-Proline; ala-L-asp-L; Maltohexaose; D-Mannitol; Glycerol; Xylose; Taurine; Sorbitol; GLCN; Ala-Gln; L-Isoleucine; NH3; L-Arabinose; L-Glutamine; L-Leucine; Galactose; Fe2+; Cl-; BIOT; gly-glu-L; Mn2+; GLUM; Gly-Gln; gly-asn-L; Cd2+; Amylotriose; L-Methionine S-oxide; Hg2+; Sulfate; L-alanylglycine; N-Acetyl-D-glucosamine; L-Tryptophan; Gly-Met; Cu2+; Pb; Co2+; TRHL; Sucrose; Maltose; Gly-Phe; Thiamin; Urea; ala-L-Thr-L; GABA; L-Glutamate; D-Methionine; gly-pro-L; Ursin; Riboflavin; L-Tyrosine; fe3; H2O; CO2; O2; Menaquinone 7; Myristic acid; ocdca; Nicotinamide ribonucleotide; Spermidine; Heme; L-Lysine; PAN; Ca2+.
Boundary reactions, cytosol_0, both ways: 4-5-dihydroxy-2-3-pentanedione; glycogen(n-1); Biomass.